One subsystem of Lactobacillus_kullabergensis_Biut2GF (mSoraya/microbial_interactions), a genome-scale metabolic model of Lactobacillus kullabergensis: 34 reactions and 1 gene.
The model file names no subsystems; reactions are grouped by the subsystem or pathway that their identifiers have in BiGG, VMH, KEGG or MetaCyc, so a group may be only a fragment of its pathway.

reaction | equation | compartment | EC | gene rule | PMID
23cAMP transport via diffusion (extracellular to periplasm) | 2',3'-Cyclic AMP [extracellular space] <-> 2',3'-Cyclic AMP [periplasm] | several | - | - | -
23cCMP transport via diffusion (extracellular to periplasm) | 2',3'-Cyclic CMP [extracellular space] <-> 2',3'-Cyclic CMP [periplasm] | several | - | - | -
23cGMP transport via diffusion (extracellular to periplasm) | 2',3'-Cyclic GMP [extracellular space] <-> 2',3'-Cyclic GMP [periplasm] | several | - | - | -
23cUMP transport via diffusion (extracellular to periplasm) | 2',3'-Cyclic UMP [extracellular space] <-> 2',3'-Cyclic UMP [periplasm] | several | - | - | -
N-acetylmuramate transport via diffusion (extracellular to periplasm) | N-Acetylmuramate [extracellular space] -> N-Acetylmuramate [periplasm] | several | - | - | -
Aminoimidazole riboside transport via diffusion extracellular to periplasm | Aminoimidazole-riboside [extracellular space] <-> Aminoimidazole-riboside [periplasm] | several | - | - | -
Calcium (Ca+2) transport via diffusion (extracellular to periplasm) | Calcium [extracellular space] <-> Calcium [periplasm] | several | 3.6.3.8 | - | -
Cadmium (Cd+2) transport via diffusion (extracellular to periplasm) | Cadmium [extracellular space] <-> Cadmium [periplasm] | several | - | - | -
Chloride (Cl-1) transport via diffusion (extracellular to periplasm) | Chloride [extracellular space] <-> Chloride [periplasm] | several | - | - | -
Cobalt (Co+2) transport via diffusion (extracellular to periplasm) | Co2+ [extracellular space] <-> Co2+ [periplasm] | several | - | - | -
L-carnitine transport via diffusion (extracellular to periplasm) | L-Carnitine [extracellular space] <-> L-Carnitine [periplasm] | several | - | - | -
L-cysteine transport via diffusion (extracellular to periplasm) | L-Cysteine [extracellular space] <-> L-Cysteine [periplasm] | several | - | - | -
Cytidine transport via diffusion (extracellular to periplasm) | Cytidine [extracellular space] <-> Cytidine [periplasm] | several | - | - | -
D-arabinose transport via diffusion (extracellular to periplasm) | D Arabinose [extracellular space] <-> D Arabinose [periplasm] | several | - | WP_045928652.1 | -
Iron (II) transport via diffusion (extracellular to periplasm) | Fe2+ [extracellular space] <-> Fe2+ [periplasm] | several | - | - | -
Fructoselysine transporter via diffusion (extracellular) | Fructoselysine [extracellular space] <-> Fructoselysine [periplasm] | several | - | - | -
D-fructose transport via diffusion (extracellular to periplasm) | D-Fructose [extracellular space] <-> D-Fructose [periplasm] | several | - | - | -
Glycero-3-phosphoethanolamine transport via diffusion (extracellular to periplasm) | Sn-Glycero-3-phosphoethanolamine [extracellular space] <-> Sn-Glycero-3-phosphoethanolamine [periplasm] | several | - | - | -
Gamma-butyrobetaine transport via diffusion (extracellular to periplasm) | Gamma-butyrobetaine [extracellular space] <-> Gamma-butyrobetaine [periplasm] | several | - | - | -
Guanosine transport via diffusion (extracellular to periplasm) | Guanosine [extracellular space] <-> Guanosine [periplasm] | several | - | - | -
H2O transport via diffusion (extracellular to periplasm) | H2O [extracellular space] <-> H2O [periplasm] | several | - | none (spontaneous) | -
H2s transport via diffusion (extracellular to periplasm) | Hydrogen sulfide [extracellular space] <-> Hydrogen sulfide [periplasm] | several | - | - | -
Potassium transport via diffusion (extracellular to periplasm) | Potassium [extracellular space] <-> Potassium [periplasm] | several | - | - | -
Lactose transport via diffusion (extracellular to periplasm) | Lactose [extracellular space] <-> Lactose [periplasm] | several | - | - | -
Melibiose transport via diffusion (extracellular to periplasm) | Melibiose [extracellular space] <-> Melibiose [periplasm] | several | - | - | -
Magnesium (Mg+2) transport via diffusion (extracellular to periplasm) | Magnesium [extracellular space] <-> Magnesium [periplasm] | several | - | - | -
Manganese (Mn+2) transport via diffusion (extracellular to periplasm) | Mn2+ [extracellular space] <-> Mn2+ [periplasm] | several | - | - | -
Ammonia transport via diffusion (extracellular to periplasm) | Ammonium [extracellular space] <-> Ammonium [periplasm] | several | - | none (spontaneous) | -
Ornithine transport via diffusion (extracellular to periplasm) | Ornithine [extracellular space] <-> Ornithine [periplasm] | several | - | - | -
Phosphate transport via diffusion (extracellular to periplasm) | Phosphate [extracellular space] <-> Phosphate [periplasm] | several | - | - | -
Putrescine transport via diffusion (extracellular to periplasm) | Putrescine [extracellular space] <-> Putrescine [periplasm] | several | - | - | -
Pyruvate transport via diffusion (extracellular to periplasm) | Pyruvate [extracellular space] <-> Pyruvate [periplasm] | several | - | - | -
Quinate transport via diffusion (extracellular to periplasm) | Quinate [extracellular space] <-> Quinate [periplasm] | several | - | - | -
Raffinose transport transport via diffusion extracellular to periplasm | Raffinose [extracellular space] <-> Raffinose [periplasm] | several | - | WP_045928652.1 | -

Subsystem: Transport, Outer Membrane Porin